Pentose phosphate pathway in an organism or community that the file does not name
Subsystem of ModelinRefCondition_trp_L_c (bgoli/cbmpy-dev), a genome-scale metabolic model of an organism or community that the file does not name. It holds 12 reactions.
The model file names no subsystems; reactions are grouped by the subsystem or pathway that their identifiers have in BiGG, VMH, KEGG or MetaCyc, so a group may be only a fragment of its pathway.

1. beta-D-Glucose-6-phosphate_NADP+ 1-oxoreductase, EC 1.1.1.363, 1.1.1.49
   D-Glucose 6-phosphate + NADP+ → H+ + NADPH + 6-phospho-D-glucono-1,5-lactone  (cytosol)

2. 6-phosphogluconolactonase, EC 3.1.1.31
   H2O + 6-phospho-D-glucono-1,5-lactone → H+ + 6-Phospho-D-gluconate  (cytosol)

3. phosphogluconate dehydrogenase, EC 1.1.1.351, 1.1.1.44
   NADP+ + 6-Phospho-D-gluconate → CO2 + NADPH + D-Ribulose 5-phosphate  (cytosol)

4. ribose-5-phosphate isomerase, EC 5.3.1.6
   alpha-D-Ribose 5-phosphate ⇌ D-Ribulose 5-phosphate  (cytosol)

5. ribulose 5-phosphate 3-epimerase, EC 5.1.3.1
   D-Ribulose 5-phosphate ⇌ D-Xylulose 5-phosphate  (cytosol)

6. transketolase, EC 2.2.1.1
   alpha-D-Ribose 5-phosphate + D-Xylulose 5-phosphate ⇌ Glyceraldehyde 3-phosphate + Sedoheptulose 7-phosphate  (cytosol)

7. transaldolase, EC 2.2.1.2
   Glyceraldehyde 3-phosphate + Sedoheptulose 7-phosphate ⇌ D-Erythrose 4-phosphate + D-Fructose 6-phosphate  (cytosol)

8. Sedoheptulose 1,7-bisphosphate D-glyceraldehyde-3-phosphate-lyase, EC 4.1.2, 4.1.2.13
   Sedoheptulose 1,7-bisphosphate ⇌ D-Erythrose 4-phosphate + Dihydroxyacetone phosphate  (cytosol)

9. transketolase(2), EC 2.2.1.1
   D-Erythrose 4-phosphate + D-Xylulose 5-phosphate ⇌ Glyceraldehyde 3-phosphate + D-Fructose 6-phosphate  (cytosol)

10. phosphofructokinase (s7p), EC 2.7.1, 2.7.1.11
   ATP + Sedoheptulose 7-phosphate → ADP + H+ + Sedoheptulose 1,7-bisphosphate  (cytosol)

11. sedoheptulose-bisphosphatase, EC 3.1.3.11, 3.1.3.37
   H2O + Sedoheptulose 1,7-bisphosphate → Phosphate + Sedoheptulose 7-phosphate  (cytosol)

12. glucose 6-phosphate dehydrogenase
   D-Glucose 6-phosphate + NADP+ → H+ + NADPH + 6-phospho-D-glucono-1,5-lactone  (cytosol)